Riboflavin metabolism in Mycobacterium sp. (strain KMS)
Subsystem of Path2Models BMID000000141926, a genome-scale metabolic model of Mycobacterium sp. (strain KMS). It holds 12 reactions and 19 genes.
The model assigns no subsystems; reactions are grouped by the KEGG pathway of their KEGG reaction, so a group may be only a fragment of its pathway. Arrows are two-way because the pipeline did not curate directions.

1. ATP:FMN adenylyltransferase (MNXR55426_i), EC 2.7.7.2
   H(+) + ATP + flavin mononucleotide <-> diphosphate(3-) + FAD  (intracellular)
   Genes: Mkms_2144 or MetaCyc_GH4X_2157_MONOMER

2. GTP 7,8-8,9-dihydrolase (diphosphate-forming) (MNXR2835_i), EC 3.5.4.25
   3 H2O + GTP <-> 2 H(+) + diphosphate(3-) + formate + 2,5-diamino-4-hydroxy-6-(5-phosphonatoribosylamino)pyrimidine(3-)  (intracellular)
   Genes: Mkms_2437 or MetaCyc_GH4X_2454_MONOMER

3. 2,5-Diamino-6-hydroxy-4-(5-phosphoribosylamino)-pyrimidine 2-aminohydrolase (MNXR1583_i), EC 3.5.4.26
   H(+) + H2O + 2,5-diamino-4-hydroxy-6-(5-phosphonatoribosylamino)pyrimidine(3-) <-> NH4(+) + 5-amino-6-(5-phospho-D-ribosylamino)uracil  (intracellular)
   Genes: Mkms_2433 or MetaCyc_GH4X_2450_MONOMER

4. 5-amino-6-(5-phosphoribitylamino)uracil:NADP+ 1'-oxidoreductase (MNXR745_i), EC 1.1.1.193
   H(+) + 5-amino-6-(5-phospho-D-ribosylamino)uracil + NADPH <-> 5-amino-6-(5-phospho-D-ribitylamino)uracil + NADP(+)  (intracellular)
   Genes: Mkms_2433 or MetaCyc_GH4X_2450_MONOMER

5. R07280 (MNXR4352_i), EC 3.1.3.-
   5-amino-6-(D-ribitylamino)uracil + phosphate <-> 5-amino-6-(5-phospho-D-ribitylamino)uracil + H2O  (intracellular)

6. FMNH2:NADP+ oxidoreductase (MNXR55424_i), EC 1.5.1.-, 1.5.1.29, 1.5.1.38, 1.5.1.39
   2 H(+) + flavin mononucleotide + NADPH <-> FMNH2 + NADP(+)  (intracellular)
   Genes: Mkms_3853 or MetaCyc_GH4X_1872_MONOMER or MetaCyc_GH4X_3887_MONOMER or MetaCyc_GH4X_5038_MONOMER

7. FMNH2:NAD+ oxidoreductase (MNXR55427_i), EC 1.5.1.-, 1.5.1.29, 1.5.1.39, 1.5.1.41, 1.5.1.42
   2 H(+) + NADH(2-) + flavin mononucleotide <-> FMNH2 + NAD(+)  (intracellular)
   Genes: Mkms_3853 or MetaCyc_GH4X_302_MONOMER or MetaCyc_GH4X_1228_MONOMER or MetaCyc_GH4X_4624_MONOMER or MetaCyc_GH4X_5442_MONOMER

8. D-ribulose 5-phosphate formate-lyase (L-3,4-dihydroxybutan-2-one 4-phosphate-forming) (MNXR55201_i), EC 4.1.99.12
   H(+) + 1-deoxy-L-glycero-tetrulose 4-phosphate + formate <-> D-ribulose 5-phosphate(2-)  (intracellular)
   Genes: Mkms_2437 or MetaCyc_GH4X_1569_MONOMER

9. ATP:riboflavin 5'-phosphotransferase (MNXR55877_i), EC 2.7.1.26
   H(+) + flavin mononucleotide + ADP <-> riboflavin + ATP  (intracellular)
   Genes: Mkms_2144 or MetaCyc_GH4X_2157_MONOMER

10. 6,7-Dimethyl-8-(1-D-ribityl)lumazine:6,7-dimethyl-8-(1-D-ribityl)lumazine 2,3-butanediyltransferase (MNXR4584_i), EC 2.5.1.9
   H(+) + riboflavin + 5-amino-6-(D-ribitylamino)uracil <-> H(+) + 2 6,7-dimethyl-8-(1-D-ribityl)lumazine  (intracellular)
   Genes: Mkms_2436 or MetaCyc_GH4X_2453_MONOMER or MetaCyc_GH4X_2455_MONOMER

11. 5-amino-6-(D-ribitylamino)uracil butanedionetransferase (MNXR55878_i), EC 2.5.1.78, 2.5.1.9
   H(+) + 6,7-dimethyl-8-(1-D-ribityl)lumazine + 2 H2O + phosphate <-> H(+) + 1-deoxy-L-glycero-tetrulose 4-phosphate + 5-amino-6-(D-ribitylamino)uracil  (intracellular)
   Genes: Mkms_2438 or MetaCyc_GH4X_2455_MONOMER

12. CTP:riboflavin 5'-phosphotransferase (MNXR57281_i), EC 2.7.1.161
   H(+) + CDP + flavin mononucleotide <-> riboflavin + CTP(3-)  (intracellular)
   Genes: Mkms_2144

Genes: Mkms_2437, MetaCyc_GH4X_1569_MONOMER, Mkms_2144, MetaCyc_GH4X_2157_MONOMER, MetaCyc_GH4X_2454_MONOMER, Mkms_2433, MetaCyc_GH4X_2450_MONOMER, Mkms_2438, MetaCyc_GH4X_2455_MONOMER, Mkms_2436, MetaCyc_GH4X_2453_MONOMER, Mkms_3853, MetaCyc_GH4X_1872_MONOMER, MetaCyc_GH4X_3887_MONOMER, MetaCyc_GH4X_5038_MONOMER, MetaCyc_GH4X_302_MONOMER, MetaCyc_GH4X_1228_MONOMER, MetaCyc_GH4X_4624_MONOMER, MetaCyc_GH4X_5442_MONOMER